Pathway: Metabolic pathways - Caenorhabditis elegans (nematode) (part 6 of 9)
KEGG pathway cel01100
Organism: Caenorhabditis elegans (nematode) (Eukaryotes > Animals > other Ecdysozoa > Nematodes)
Genes are placed on KEGG's reference pathway by orthology. The organism may not use every step.

Further reactions:
* Carnosine <=> beta-Alanyl-N(pi)-methyl-L-histidine. S-Adenosyl-L-methionine + Carnosine <=> S-Adenosyl-L-homocysteine + beta-Alanyl-N(pi)-methyl-L-histidine (R02144, EC 2.1.1.22). Catalysed by carnosine N-methyltransferase: Y48E1C.2 (CELE_Y48E1C.2).
* 3-Oxopropanoate <=> beta-Alanine. beta-Alanine + 2-Oxoglutarate <=> 3-Oxopropanoate + L-Glutamate (R00908, EC 2.6.1.19). Catalysed by 4-aminobutyrate aminotransferase / (S)-3-amino-2-methylpropionate transaminase: gta-1.
* Propanoyl-CoA <=> (S)-Methylmalonyl-CoA. (S)-Methylmalonyl-CoA <=> Propanoyl-CoA + CO2 (R00923, EC 4.1.1.-). Catalysed by ethylmalonyl-CoA/methylmalonyl-CoA decarboxylase: C32E8.9 (CELE_C32E8.9).
* Propanoyl-CoA <=> 2-Methylacetoacetyl-CoA. Propanoyl-CoA + Acetyl-CoA <=> CoA + 2-Methylacetoacetyl-CoA (R00927, EC 2.3.1.16). Catalysed by acetyl-CoA acyltransferase 2: acaa-2; acetyl-CoA acyltransferase: hadb-1.
* Propanoyl-CoA <=> Enzyme N6-(S-propyldihydrolipoyl)lysine. Propanoyl-CoA + Enzyme N6-(dihydrolipoyl)lysine <=> CoA + Enzyme N6-(S-propyldihydrolipoyl)lysine (R10998, EC 2.3.1.168). Catalysed by 2-oxoisovalerate dehydrogenase E2 component (dihydrolipoyl transacylase): dbt-1.
* L-Glutamate <=> L-Glutamine. L-Glutamine + H2O <=> L-Glutamate + Ammonia (R00256, EC 3.5.1.2, 6.3.5.5). Catalysed by glutaminase: glna-1 (CELE_C09F9.3), glna-2 (CELE_DH11.1), glna-3 (CELE_F30F8.2); carbamoyl-phosphate synthase / aspartate carbamoyltransferase / dihydroorotase: pyr-1.
* 2-Oxoglutarate <=> L-Glutamate. 2 L-Glutamate + NAD+ <=> L-Glutamine + 2-Oxoglutarate + NADH + H+ (R00093, EC 1.4.1.14). Catalysed by glutamate synthase (NADH): W07E11.1 (CELE_W07E11.1).
* L-Glutamate <=> (S)-1-Pyrroline-5-carboxylate. (S)-1-Pyrroline-5-carboxylate + NAD+ + 2 H2O <=> L-Glutamate + NADH + H+ (R00707, EC 1.2.1.88). Catalysed by 1-pyrroline-5-carboxylate dehydrogenase: alh-6.
* 2-Oxoglutarate <=> L-Glutamate. L-Glutamate + NAD+ + H2O <=> 2-Oxoglutarate + Ammonia + NADH + H+ (R00243, EC 1.4.1.3). Catalysed by glutamate dehydrogenase (NAD(P)+): gdh-1.
* Glycine + 2-Oxoglutarate <=> Glyoxylate + L-Glutamate. Glycine + H2O + Oxygen <=> Glyoxylate + Ammonia + Hydrogen peroxide (R00366, EC 1.4.3.3). Catalysed by D-amino-acid oxidase: daao-1 (CELE_Y69A2AR.5).
* (4R)-4-Hydroxy-2-oxoglutarate <=> L-erythro-4-Hydroxyglutamate. L-erythro-4-Hydroxyglutamate + 2-Oxoglutarate <=> (4R)-4-Hydroxy-2-oxoglutarate + L-Glutamate (R05052, EC 2.6.1.1). Catalysed by aspartate aminotransferase, cytoplasmic: got-1.2; aspartate aminotransferase, mitochondrial: got-2.2, got-2.1.
* L-erythro-4-Hydroxyglutamate <=> L-1-Pyrroline-3-hydroxy-5-carboxylate. L-1-Pyrroline-3-hydroxy-5-carboxylate + NAD+ + 2 H2O <=> L-erythro-4-Hydroxyglutamate + NADH + H+ (R04444, EC 1.2.1.88). Catalysed by 1-pyrroline-5-carboxylate dehydrogenase: alh-6.
* L-erythro-4-Hydroxyglutamate <=> L-1-Pyrroline-3-hydroxy-5-carboxylate. L-1-Pyrroline-3-hydroxy-5-carboxylate + NADP+ + 2 H2O <=> L-erythro-4-Hydroxyglutamate + NADPH + H+ (R04445, EC 1.2.1.88). Catalysed by 1-pyrroline-5-carboxylate dehydrogenase: alh-6.
* L-erythro-4-Hydroxyglutamate <=> L-4-Hydroxyglutamate semialdehyde. L-erythro-4-Hydroxyglutamate + NADH + H+ <=> L-4-Hydroxyglutamate semialdehyde + NAD+ + H2O (R05051, EC 1.2.1.88). Catalysed by 1-pyrroline-5-carboxylate dehydrogenase: alh-6.
* L-Serine + Glyoxylate <=> Glycine + Hydroxypyruvate. L-Serine + Pyruvate <=> Hydroxypyruvate + L-Alanine (R00585, EC 2.6.1.51). Catalysed by alanine-glyoxylate transaminase / serine-glyoxylate transaminase / serine-pyruvate transaminase: agxt-1.
* Pyridoxine <=> Pyridoxine phosphate. ATP + Pyridoxine <=> ADP + Pyridoxine phosphate (R01909, EC 2.7.1.35). Catalysed by pyridoxine kinase: pdxk-1 (CELE_F57C9.1).
* Hydroxypyruvate <=> 2-Hydroxy-3-oxopropanoate (R01394, EC 5.3.1.22). Catalysed by hydroxypyruvate isomerase: C05D11.5 (CELE_C05D11.5).
* Glycine <=> L-2-Amino-3-oxobutanoic acid. Acetyl-CoA + Glycine <=> CoA + L-2-Amino-3-oxobutanoic acid (R00371, EC 2.3.1.29). Catalysed by glycine C-acetyltransferase: T25B9.1 (CELE_T25B9.1).
* Glycine <=> L-Threonine. L-Threonine <=> Glycine + Acetaldehyde (R00751, EC 4.1.2.48). Catalysed by threonine aldolase: R102.4 (CELE_R102.4).
* L-Threonine <=> L-2-Amino-3-oxobutanoic acid. L-Threonine + NAD+ <=> L-2-Amino-3-oxobutanoic acid + NADH + H+ (R01465, EC 1.1.1.103). Catalysed by threonine 3-dehydrogenase: F08F3.4 (CELE_F08F3.4).
* alpha-Aminopropiononitrile <=> Alanine. alpha-Aminopropiononitrile + 2 H2O <=> Alanine + Ammonia (R03542, EC 3.5.5.1). Catalysed by nitrilase: nit-1 (CELE_ZK1058.6).
* gamma-Amino-gamma-cyanobutanoate <=> Glutamate. gamma-Amino-gamma-cyanobutanoate + 2 H2O <=> Glutamate + Ammonia (R01887, EC 3.5.5.1). Catalysed by nitrilase: nit-1.
* D-Aspartate <=> Oxaloacetate. D-Aspartate + H2O + Oxygen <=> Oxaloacetate + Ammonia + Hydrogen peroxide (R00359, EC 1.4.3.1). Catalysed by D-aspartate oxidase: ddo-1 (CELE_C47A10.5), ddo-2 (CELE_F18E3.7), ddo-3 (CELE_F20H11.5).
* Acetate <=> Acetyl adenylate. ATP + Acetate <=> Diphosphate + Acetyl adenylate (R00316, EC 6.2.1.1). Catalysed by acetyl-CoA synthetase: acs-19.
* Acetyl adenylate <=> Acetyl-CoA. Acetyl adenylate + CoA <=> AMP + Acetyl-CoA (R00236, EC 6.2.1.1). Catalysed by acetyl-CoA synthetase: acs-19.
* Acetaldehyde <=> Acetate. Acetaldehyde + NAD+ + H2O <=> Acetate + NADH + H+ (R00710, EC 1.2.1.3). Catalysed by aldehyde dehydrogenase (NAD+): alh-1, alh-2, alh-4, alh-5; aldehyde dehydrogenase family 9 member A1: alh-11, alh-12; aldehyde dehydrogenase family 7 member A1: alh-9.
* Pyruvate <=> (R)-Lactate. (R)-Lactate + 2 Ferricytochrome c <=> Pyruvate + 2 Ferrocytochrome c + 2 H+ (R00197, EC 1.1.2.4). Catalysed by D-lactate dehydrogenase (cytochrome): F32D8.12 (CELE_F32D8.12).
* Pyruvate <=> Acetyl-CoA. Pyruvate + CoA + NAD+ <=> Acetyl-CoA + CO2 + NADH + H+ (R00209, EC 1.2.1.104). Catalysed by pyruvate dehydrogenase E1 component subunit alpha: pdha-1 (CELE_T05H10.6); pyruvate dehydrogenase E1 component subunit beta: pdhb-1 (CELE_C04C3.3); dihydrolipoyl dehydrogenase: dld-1; pyruvate dehydrogenase E2 component (dihydrolipoyllysine-residue acetyltransferase): dlat-2 (CELE_C30H6.7), dlat-1 (CELE_F23B12.5).
* Pyruvate <=> (S)-Lactate. (S)-Lactate + NAD+ <=> Pyruvate + NADH + H+ (R00703, EC 1.1.1.27). Catalysed by L-lactate dehydrogenase: ldh-1 (CELE_F13D12.2).
* Pyruvate <=> L-Cysteine. L-Cysteine + H2O <=> Hydrogen sulfide + Pyruvate + Ammonia (R00782, EC 4.4.1.1, 4.4.1.13). Catalysed by kynurenine---oxoglutarate transaminase / cysteine-S-conjugate beta-lyase / glutamine---phenylpyruvate transaminase: nkat-1, nkat-3; cystathionine gamma-lyase: cth-1, cth-2.
* L-Cystine <=> Thiocysteine. L-Cystine + H2O <=> Pyruvate + Ammonia + Thiocysteine (R02408, EC 4.4.1.1, 4.4.1.13). Catalysed by kynurenine---oxoglutarate transaminase / cysteine-S-conjugate beta-lyase / glutamine---phenylpyruvate transaminase: nkat-1, nkat-3; cystathionine gamma-lyase: cth-1, cth-2.
* L-Cysteate <=> 3-Sulfopyruvate. L-Cysteate + 2-Oxoglutarate <=> 3-Sulfopyruvate + L-Glutamate (R02433, EC 2.6.1.1). Catalysed by aspartate aminotransferase, cytoplasmic: got-1.2; aspartate aminotransferase, mitochondrial: got-2.2, got-2.1.
* Pyruvate <=> Mercaptopyruvate. Mercaptopyruvate + Thioredoxin <=> Hydrogen sulfide + Pyruvate + Thioredoxin disulfide (R03105, EC 2.8.1.2). Catalysed by thiosulfate/3-mercaptopyruvate sulfurtransferase: mpst-1 (CELE_D2023.5), mpst-4 (CELE_F11G11.9), mpst-2 (CELE_H12D21.4).
* 3-Sulfinylpyruvate <=> 3-Sulfino-L-alanine. 3-Sulfino-L-alanine + 2-Oxoglutarate <=> 3-Sulfinylpyruvate + L-Glutamate (R02619, EC 2.6.1.1). Catalysed by aspartate aminotransferase, cytoplasmic: got-1.2; aspartate aminotransferase, mitochondrial: got-2.2, got-2.1.
* 3-Sulfino-L-alanine <=> L-Cysteine. L-Cysteine + Oxygen <=> 3-Sulfino-L-alanine (R00893, EC 1.13.11.20). Catalysed by cysteine dioxygenase: cdo-1 (CELE_F56F10.3).
* L-Cysteine + [Enzyme]-cysteine <=> [Enzyme]-S-sulfanylcysteine. [Enzyme]-cysteine + L-Cysteine <=> [Enzyme]-S-sulfanylcysteine + L-Alanine (R07460, EC 2.8.1.7). Catalysed by cysteine desulfurase: nfs-1 (CELE_B0205.6).
* 3-Sulfino-L-alanine <=> Hypotaurine. 3-Sulfino-L-alanine <=> Hypotaurine + CO2 (R02466, EC 4.1.1.15). Catalysed by glutamate decarboxylase: unc-25.
* Taurine <=> L-Cysteate. L-Cysteate <=> Taurine + CO2 (R01682, EC 4.1.1.15). Catalysed by glutamate decarboxylase: unc-25.
* Hypotaurine <=> Taurine. Hypotaurine + NADPH + H+ + Oxygen <=> Taurine + NADP+ + H2O (R12959, EC 1.8.1.-). Catalysed by dimethylaniline monooxygenase (N-oxide forming) / hypotaurine monooxygenase: fmo-4 (CELE_F53F4.5), fmo-5 (CELE_H24K24.5), fmo-1 (CELE_K08C7.2), fmo-2 (CELE_K08C7.5), fmo-3 (CELE_Y39A1A.19).
* Mercaptopyruvate <=> L-Cysteine. L-Cysteine + 2-Oxoglutarate <=> Mercaptopyruvate + Glutamate (R00896, EC 2.6.1.1). Catalysed by aspartate aminotransferase, cytoplasmic: got-1.2; aspartate aminotransferase, mitochondrial: got-2.2, got-2.1.
* Phosphoenolpyruvate <=> Pyruvate. Nucleoside triphosphate + Pyruvate <=> NDP + Phosphoenolpyruvate (R02320, EC 2.7.1.40). Catalysed by pyruvate kinase: pyk-1, pyk-2.
* 2-Oxoglutarate <=> Succinyl-CoA. 2-Oxoglutarate + CoA + NAD+ <=> Succinyl-CoA + CO2 + NADH + H+ (R08549, EC 1.2.1.105). Catalysed by 2-oxoglutarate dehydrogenase E1 component: ogdh-1; dihydrolipoyl dehydrogenase: dld-1; 2-oxoglutarate dehydrogenase E2 component (dihydrolipoamide succinyltransferase): dlst-1.
* D-Glutamate <=> D-Glutamine. D-Glutamine + H2O <=> D-Glutamate + Ammonia (R01579, EC 3.5.1.2). Catalysed by glutaminase: glna-1, glna-2, glna-3.
* Desmosterol <=> Cholesterol. Cholesterol + NADP+ <=> Desmosterol + H+ + NADPH (R01457, EC 1.3.1.72). Catalysed by Delta24-sterol reductase: dhcr-24, Y7A5A.1.
* 7-Dehydrodesmosterol <=> 7-Dehydrocholesterol. 7-Dehydrodesmosterol + NADPH + H+ <=> 7-Dehydrocholesterol + NADP+ (R07507, EC 1.3.1.72). Catalysed by Delta24-sterol reductase: dhcr-24, Y7A5A.1.
* Lathosterol <=> 5alpha-Cholesta-7,24-dien-3beta-ol. Lathosterol + NADP+ <=> 5alpha-Cholesta-7,24-dien-3beta-ol + NADPH + H+ (R05703, EC 1.3.1.72). Catalysed by Delta24-sterol reductase: dhcr-24, Y7A5A.1.
* 2-Methylpropanoyl-CoA <=> 2-Methylprop-2-enoyl-CoA. 2-Methylpropanoyl-CoA + Acceptor <=> 2-Methylprop-2-enoyl-CoA + Reduced acceptor (R02661, EC 1.3.8.5, 1.3.8.7, 1.3.99.-). Catalysed by acyl-CoA dehydrogenase: acdh-8, acdh-10, acdh-7; short-chain 2-methylacyl-CoA dehydrogenase: acdh-1, acdh-3, acdh-4; isobutyryl-CoA dehydrogenase: acdh-9 (CELE_F28A10.6).
* 2-Methylprop-2-enoyl-CoA <=> (S)-3-Hydroxyisobutyryl-CoA. 2-Methylprop-2-enoyl-CoA + H2O <=> (S)-3-Hydroxyisobutyryl-CoA (R04224, EC 4.2.1.17). Catalysed by enoyl-CoA hydratase: ech-6, ech-7; enoyl-CoA hydratase / long-chain 3-hydroxyacyl-CoA dehydrogenase: ech-1.1, ech-1.2.
* (S)-3-Hydroxyisobutyryl-CoA <=> (S)-3-Hydroxyisobutyrate. (S)-3-Hydroxyisobutyryl-CoA + H2O <=> CoA + (S)-3-Hydroxyisobutyrate (R05064, EC 3.1.2.4). Catalysed by 3-hydroxyisobutyryl-CoA hydrolase: hach-1.
* (S)-3-Hydroxyisobutyrate <=> (S)-Methylmalonate semialdehyde. (S)-3-Hydroxyisobutyrate + NAD+ <=> (S)-Methylmalonate semialdehyde + NADH + H+ (R05066, EC 1.1.1.31). Catalysed by 3-hydroxyisobutyrate dehydrogenase: B0250.5 (CELE_B0250.5).
* (S)-Methylmalonate semialdehyde <=> Propanoyl-CoA. (S)-Methylmalonate semialdehyde + CoA + NAD+ <=> Propanoyl-CoA + CO2 + NADH + H+ (R00935, EC 1.2.1.27). Catalysed by malonate-semialdehyde dehydrogenase (acetylating) / methylmalonate-semialdehyde dehydrogenase: alh-8.
* (S)-Methylmalonate semialdehyde <=> Methylmalonate. (S)-Methylmalonate semialdehyde + NAD+ + H2O <=> Methylmalonate + NADH + H+ (R03869, EC 1.2.1.3). Catalysed by aldehyde dehydrogenase (NAD+): alh-1, alh-2, alh-4, alh-5; aldehyde dehydrogenase family 9 member A1: alh-11, alh-12; aldehyde dehydrogenase family 7 member A1: alh-9.
* (S)-Methylmalonate semialdehyde <=> Methylmalonate. Methylmalonate + Hydrogen peroxide <=> (S)-Methylmalonate semialdehyde + Oxygen + H2O (R03871, EC 1.2.3.1). Catalysed by aldehyde oxidase: gad-3.
* (S)-Methylmalonate semialdehyde <=> L-3-Aminoisobutanoate. L-3-Aminoisobutanoate + 2-Oxoglutarate <=> (S)-Methylmalonate semialdehyde + L-Glutamate (R04188, EC 2.6.1.22). Catalysed by 4-aminobutyrate aminotransferase / (S)-3-amino-2-methylpropionate transaminase: gta-1.
* 2-Methylpropanoyl-CoA <=> [Dihydrolipoyllysine-residue (2-methylpropanoyl)transferase] S-(2-methylpropanoyl)dihydrolipoyllysine. 2-Methylpropanoyl-CoA + Enzyme N6-(dihydrolipoyl)lysine <=> CoA + [Dihydrolipoyllysine-residue (2-methylpropanoyl)transferase] S-(2-methylpropanoyl)dihydrolipoyllysine (R02662, EC 2.3.1.168). Catalysed by 2-oxoisovalerate dehydrogenase E2 component (dihydrolipoyl transacylase): dbt-1.
* (9Z,12Z,15Z)-Octadecatrienoic acid <=> Phosphatidylcholine. Phosphatidylcholine + H2O <=> 1-Acyl-sn-glycero-3-phosphocholine + (9Z,12Z,15Z)-Octadecatrienoic acid (R07859, EC 3.1.1.4). Catalysed by secretory phospholipase A2: C03H5.4 (CELE_C03H5.4), C07E3.9 (CELE_C07E3.9); calcium-independent phospholipase A2: ipla-2 (CELE_F47A4.5).
* Phosphatidylcholine <=> Phosphatidate. Phosphatidylcholine + H2O <=> Phosphatidate + Choline (R01310, EC 3.1.4.4). Catalysed by phospholipase D1/2: pld-1 (CELE_C04G6.3); phospholipase D3/4: F09G2.8 (CELE_F09G2.8), T05C3.6 (CELE_T05C3.6).
* Phosphatidylcholine <=> Phosphatidylserine. Phosphatidylcholine + L-Serine <=> Phosphatidylserine + Choline (R07377). Catalysed by phosphatidylserine synthase 1: pssy-2 (CELE_T27E9.5), pssy-1 (CELE_ZC506.3).
* Phenylpyruvate <=> 2-Hydroxyphenylacetate. Phenylpyruvate + Oxygen <=> 2-Hydroxyphenylacetate + CO2 (R01372, EC 1.13.11.27). Catalysed by 4-hydroxyphenylpyruvate dioxygenase: C31H2.4, hpd-1.
* Phenylpyruvate <=> 2-Hydroxy-3-phenylpropenoate (R01378, EC 5.3.2.1). Catalysed by phenylpyruvate tautomerase: mif-1 (CELE_Y56A3A.3).
* 3-Fumarylpyruvate <=> Fumarate + Pyruvate. 3-Fumarylpyruvate + H2O <=> Fumarate + Pyruvate (R01085, EC 3.7.1.5). Catalysed by acylpyruvate hydrolase: fahd-1 (CELE_ZK688.3).
* Gentisate aldehyde <=> 2,5-Dihydroxybenzoate. 2,5-Dihydroxybenzoate + Hydrogen peroxide <=> Gentisate aldehyde + Oxygen + H2O (R02657, EC 1.2.3.1). Catalysed by aldehyde oxidase: gad-3.
* L-Phenylalanine <=> Phenethylamine. L-Phenylalanine <=> Phenethylamine + CO2 (R00699, EC 4.1.1.28). Catalysed by aromatic-L-amino-acid/L-tryptophan decarboxylase: basl-1, bas-1.
* L-Phenylalanine <=> L-Tyrosine. Tetrahydrobiopterin + L-Phenylalanine + Oxygen <=> Dihydrobiopterin + L-Tyrosine + H2O (R01795, EC 1.14.16.1). Catalysed by phenylalanine-4-hydroxylase: pah-1 (CELE_K08F8.4).
* L-Tyrosine + 3,4-Dihydroxy-L-phenylalanine <=> Dopaquinone. 3,4-Dihydroxy-L-phenylalanine + L-Tyrosine + Oxygen <=> Dopaquinone + 3,4-Dihydroxy-L-phenylalanine + H2O (R02078, EC 1.14.18.1). Catalysed by tyrosinase: tyr-4.
* 3-(4-Hydroxyphenyl)pyruvate <=> 2-Hydroxy-3-(4-hydroxyphenyl)propenoate (R03342, EC 5.3.2.1). Catalysed by phenylpyruvate tautomerase: mif-1.
* Mandelonitrile <=> Prunasin. Prunasin + H2O <=> Mandelonitrile + D-Glucose (R02558, EC 3.2.1.21). Catalysed by beta-glucosidase: klo-1 (CELE_C50F7.10).
* Prunasin <=> Amygdalin. Prunasin + D-Glucose <=> Amygdalin + H2O (R02985, EC 3.2.1.21). Catalysed by beta-glucosidase: klo-1.
* Caffeate <=> Caffeoyl-CoA. ATP + Caffeate + CoA <=> AMP + Diphosphate + Caffeoyl-CoA (R01943, EC 6.2.1.12). Catalysed by 4-coumarate--CoA ligase: acs-6.
* Quercetin <=> Isoquercitrin. Isoquercitrin + H2O <=> Quercetin + beta-D-Glucose (R13065, EC 3.2.1.21). Catalysed by beta-glucosidase: klo-1.
* Ferulate <=> Feruloyl-CoA. ATP + Ferulate + CoA <=> AMP + Diphosphate + Feruloyl-CoA (R02194, EC 6.2.1.12). Catalysed by 4-coumarate--CoA ligase: acs-6.
* Sinapate <=> Sinapoyl-CoA. ATP + Sinapate + CoA <=> AMP + Diphosphate + Sinapoyl-CoA (R02221, EC 6.2.1.12). Catalysed by 4-coumarate--CoA ligase: acs-6.
* 5-Hydroxyferulic acid <=> 5-Hydroxyferuloyl-CoA. 5-Hydroxyferulic acid + CoA + ATP <=> 5-Hydroxyferuloyl-CoA + AMP + Diphosphate (R06583, EC 6.2.1.12). Catalysed by 4-coumarate--CoA ligase: acs-6.
* 4-Coumaryl alcohol <=> p-Hydroxyphenyl lignin (R04007, EC 1.11.1.7). Catalysed by peroxiredoxin 6: prdx-6 (CELE_Y38C1AA.11).
* Coniferyl alcohol <=> Guaiacyl lignin (R02596, EC 1.11.1.7). Catalysed by peroxiredoxin 6: prdx-6.
* Sinapyl alcohol <=> Syringyl lignin (R03919, EC 1.11.1.7). Catalysed by peroxiredoxin 6: prdx-6.
* GMP <=> GDP. GDP + H2O <=> GMP + Orthophosphate (R00328, EC 3.6.1.6). Catalysed by ectonucleoside triphosphate diphosphohydrolase 5/6: uda-1 (CELE_K08H10.4); soluble calcium-activated nucleotidase 1: apy-1 (CELE_F08C6.6), ZK563.7 (CELE_ZK563.7); ectonucleoside triphosphate diphosphohydrolase 4: mig-23 (CELE_R07E4.4).
* Guanosine 3',5'-bis(diphosphate) <=> GDP. Guanosine 3',5'-bis(diphosphate) + H2O <=> GDP + Diphosphate (R00336, EC 3.1.7.2). Catalysed by guanosine-3',5'-bis(diphosphate) 3'-pyrophosphohydrolase: ZK909.3 (CELE_ZK909.3).
* GDP <=> GTP. GTP + Pyruvate <=> GDP + Phosphoenolpyruvate (R00430, EC 2.7.1.40). Catalysed by pyruvate kinase: pyk-1, pyk-2.
* GTP <=> 3',5'-Cyclic GMP. GTP <=> 3',5'-Cyclic GMP + Diphosphate (R00434, EC 4.6.1.1, 4.6.1.2). Catalysed by guanylate cyclase, other: gcy-1 (CELE_AH6.1), gcy-8 (CELE_C49H3.1), gcy-12 (CELE_F08B1.2), gcy-20 (CELE_F21H7.9), gcy-21 (CELE_F22E5.3), gcy-33 (CELE_F57F5.2), gcy-34 (CELE_M04G12.3), gcy-3 (CELE_R134.1), gcy-31 (CELE_T07D1.1), gcy-23 (CELE_T26C12.4), gcy-15 (CELE_ZC239.7), gcy-14 (CELE_ZC412.2), gcy-18 (CELE_ZK896.8), gcy-5 (CELE_ZK970.6); adenylate cyclase 9: acy-1 (CELE_F17C8.1); guanylate cyclase soluble subunit beta: gcy-32 (CELE_C06B3.8), gcy-36 (CELE_C46E1.2), gcy-35 (CELE_T04D3.4); atrial natriuretic peptide receptor 1: gcy-28 (CELE_T01A4.1), gcy-17 (CELE_W03F11.2).
* 3',5'-Cyclic GMP <=> GMP. 3',5'-Cyclic GMP + H2O <=> GMP (R01234, EC 3.1.4.17, 3.1.4.35). Catalysed by calcium/calmodulin-dependent 3',5'-cyclic nucleotide phosphodiesterase: pde-1 (CELE_T04D3.3); retinal rod rhodopsin-sensitive cGMP 3',5'-cyclic phosphodiesterase subunit delta: pdl-1 (CELE_C27H5.1); cGMP-dependent 3',5'-cyclic phosphodiesterase: pde-2 (CELE_R08D7.6); cAMP and cAMP-inhibited cGMP 3',5'-cyclic phosphodiesterase 10: pde-5 (CELE_C32E12.2); cGMP-inhibited 3',5'-cyclic phosphodiesterase A: pde-3 (CELE_E01F3.1).
* Guanine <=> GMP. GMP + Diphosphate <=> Guanine + 5-Phospho-alpha-D-ribose 1-diphosphate (R01229, EC 2.4.2.8). Catalysed by hypoxanthine phosphoribosyltransferase: hprt-1 (CELE_Y105E8B.5).
* Xanthine <=> Xanthosine 5'-phosphate. Xanthosine 5'-phosphate + Diphosphate <=> Xanthine + 5-Phospho-alpha-D-ribose 1-diphosphate (R02142, EC 2.4.2.8). Catalysed by hypoxanthine phosphoribosyltransferase: hprt-1.
* Xanthosine 5'-phosphate <=> Xanthosine. Xanthosine 5'-phosphate + H2O <=> Xanthosine + Orthophosphate (R02719, EC 3.1.3.5). Catalysed by 5'-nucleotidase: Y71H10B.1.
* Xanthosine <=> Xanthine. Xanthosine + Orthophosphate <=> Xanthine + alpha-D-Ribose 1-phosphate (R02297, EC 2.4.2.1). Catalysed by purine-nucleoside phosphorylase: pnp-1.
* 1,7-Dimethylxanthine <=> 1,7-Dimethyluric acid. 1,7-Dimethylxanthine + Oxygen + H2O <=> 1,7-Dimethyluric acid + Hydrogen peroxide (R07977, EC 1.17.3.2). Catalysed by xanthine dehydrogenase/oxidase: xdh-1.
* dGTP <=> dGMP. dGTP + H2O <=> dGMP + Diphosphate (R01855, EC 3.6.1.-). Catalysed by XTP/dITP diphosphohydrolase: hap-1 (CELE_ZC395.7).
* Deoxyguanosine <=> dGMP. dGMP + H2O <=> Deoxyguanosine + Orthophosphate (R01968, EC 3.1.3.5, 3.1.3.89). Catalysed by 5'-nucleotidase: Y71H10B.1; 5'-deoxynucleotidase: F45F2.9 (CELE_F45F2.9).
* Deoxyguanosine <=> Guanine. Deoxyguanosine + Orthophosphate <=> Guanine + 2-Deoxy-D-ribose 1-phosphate (R01969, EC 2.4.2.1). Catalysed by purine-nucleoside phosphorylase: pnp-1.
* Dihydrofolate <=> Folate. Dihydrofolate + NAD+ <=> Folate + NADH + H+ (R02235, EC 1.5.1.3). Catalysed by dihydrofolate reductase: dhfr-1.
* Folate <=> Tetrahydrofolate. Tetrahydrofolate + 2 NAD+ <=> Folate + 2 NADH + 2 H+ (R00937, EC 1.5.1.3). Catalysed by dihydrofolate reductase: dhfr-1.
* Tetrahydrofolate <=> 10-Formyltetrahydrofolate. 10-Formyltetrahydrofolate + NADP+ + H2O <=> Tetrahydrofolate + CO2 + NADPH + H+ (R00941, EC 1.5.1.6). Catalysed by formyltetrahydrofolate dehydrogenase: alh-3 (CELE_F36H1.6).
* 5,10-Methylenetetrahydrofolate <=> 5-Methyltetrahydrofolate. 5-Methyltetrahydrofolate + NADP+ <=> 5,10-Methylenetetrahydrofolate + NADPH + H+ (R01224, EC 1.5.1.53). Catalysed by methylenetetrahydrofolate reductase (NADPH): mthf-1 (CELE_C06A8.1).
* Folinic acid <=> 5,10-Methenyltetrahydrofolate. ATP + Folinic acid + H+ <=> ADP + Orthophosphate + 5,10-Methenyltetrahydrofolate (R02301, EC 6.3.3.2). Catalysed by 5-formyltetrahydrofolate cyclo-ligase: Y106G6E.4 (CELE_Y106G6E.4).
* Tetrahydrofolate <=> 5,10-Methenyltetrahydrofolate. 5'-Phosphoribosylglycinamide + 5,10-Methenyltetrahydrofolate + H2O <=> 5'-Phosphoribosyl-N-formylglycinamide + Tetrahydrofolate (R04326, EC 2.1.2.2). Catalysed by phosphoribosylamine--glycine ligase / phosphoribosylglycinamide formyltransferase / phosphoribosylformylglycinamidine cyclo-ligase: F38B6.4.
* Folate <=> Tetrahydrofolate. Tetrahydrofolate + 2 NADP+ <=> Folate + 2 NADPH + 2 H+ (R00940, EC 1.5.1.3). Catalysed by dihydrofolate reductase: dhfr-1.
* Dihydrofolate <=> Folate. Dihydrofolate + NADP+ <=> Folate + NADPH + H+ (R02236, EC 1.5.1.3). Catalysed by dihydrofolate reductase: dhfr-1.
* Methanethiol <=> Hydrogen sulfide. Methanethiol + Oxygen + H2O <=> Hydrogen sulfide + Formaldehyde + Hydrogen peroxide (R01851, EC 1.8.3.4). Catalysed by methanethiol oxidase: semo-1 (CELE_Y37A1B.5).
* Thiosulfate <=> Sulfite. Thiosulfate + Cyanide ion <=> Sulfite + Thiocyanate (R01931, EC 2.8.1.1). Catalysed by thiosulfate/3-mercaptopyruvate sulfurtransferase: mpst-1, mpst-4, mpst-2.
* AMP <=> Adenosine. ATP + Adenosine <=> ADP + AMP (R00185, EC 2.7.1.20). Catalysed by adenosine kinase: adk-1 (CELE_R07H5.8).
* Adenosine <=> Adenine. Adenosine + Orthophosphate <=> Adenine + alpha-D-Ribose 1-phosphate (R01561, EC 2.4.2.1). Catalysed by purine-nucleoside phosphorylase: pnp-1.
* AMP <=> Adenine. AMP + Diphosphate <=> Adenine + 5-Phospho-alpha-D-ribose 1-diphosphate (R00190, EC 2.4.2.7). Catalysed by adenine phosphoribosyltransferase: aprt-1 (CELE_T19B4.3).
* P1,P4-Bis(5'-adenosyl)tetraphosphate <=> ATP. P1,P4-Bis(5'-adenosyl)tetraphosphate + H2O <=> ATP + AMP (R00184, EC 3.6.1.17). Catalysed by bis(5'-nucleosidyl)-tetraphosphatase: ndx-4 (CELE_Y37H9A.6).
* ATP <=> 3',5'-Cyclic AMP. ATP <=> 3',5'-Cyclic AMP + Diphosphate (R00089, EC 4.6.1.1). Catalysed by adenylate cyclase 9: acy-1.
* 3',5'-Cyclic AMP <=> AMP. 3',5'-Cyclic AMP + H2O <=> AMP (R00191, EC 3.1.4.17, 3.1.4.53). Catalysed by cAMP-specific phosphodiesterase 4: pde-4 (CELE_R153.1); calcium/calmodulin-dependent 3',5'-cyclic nucleotide phosphodiesterase: pde-1; cGMP-dependent 3',5'-cyclic phosphodiesterase: pde-2; high affinity cAMP-specific and IBMX-insensitive 3',5'-cyclic phosphodiesterase 8: pde-6 (CELE_Y95B8A.10); cAMP and cAMP-inhibited cGMP 3',5'-cyclic phosphodiesterase 10: pde-5; cGMP-inhibited 3',5'-cyclic phosphodiesterase A: pde-3.
* dATP <=> dADP. dATP + Pyruvate <=> dADP + Phosphoenolpyruvate (R01138, EC 2.7.1.40). Catalysed by pyruvate kinase: pyk-1, pyk-2.
* dADP <=> dAMP. ATP + dAMP <=> ADP + dADP (R01547, EC 2.7.4.3). Catalysed by adenylate kinase: let-754, F38B2.4, ZK673.2; adenylate kinase: E02H1.6.
* dAMP <=> Deoxyadenosine. dAMP + H2O <=> Deoxyadenosine + Orthophosphate (R02088, EC 3.1.3.5, 3.1.3.89). Catalysed by 5'-nucleotidase: Y71H10B.1; 5'-deoxynucleotidase: F45F2.9.
* Deoxyadenosine <=> Deoxyinosine. Deoxyadenosine + H2O <=> Deoxyinosine + Ammonia (R02556, EC 3.5.4.4). Catalysed by adenosine deaminase: adah-1.
* Deoxyadenosine <=> Adenine. Deoxyadenosine + Orthophosphate <=> Adenine + 2-Deoxy-D-ribose 1-phosphate (R02557, EC 2.4.2.1). Catalysed by purine-nucleoside phosphorylase: pnp-1.
* Sulfite <=> Sulfate. Sulfite + Oxygen + H2O <=> Sulfate + Hydrogen peroxide (R00533, EC 1.8.3.1). Catalysed by sulfite oxidase: suox-1 (CELE_H13N06.4).
* Hydrogen sulfide <=> S-Sulfanylglutathione. Hydrogen sulfide + Glutathione + Quinone <=> S-Sulfanylglutathione + Hydroquinone (R11929, EC 1.8.5.8). Catalysed by eukaryotic sulfide quinone oxidoreductase: sqrd-1 (CELE_F02H6.5), Y9C9A.16 (CELE_Y9C9A.16).
* S-Sulfanylglutathione <=> Sulfite. S-Sulfanylglutathione + Oxygen + H2O <=> Glutathione + Sulfite (R08678, EC 1.13.11.18). Catalysed by sulfur dioxygenase: ethe-1 (CELE_C33A12.7).
* Cob(I)yrinate a,c diamide <=> Adenosyl cobyrinate a,c diamide. Cob(I)yrinate a,c diamide + ATP <=> Adenosyl cobyrinate a,c diamide + Triphosphate (R05220, EC 2.5.1.17). Catalysed by cob(I)alamin adenosyltransferase: mmab-1.
* 1-(5'-Phosphoribosyl)-5-amino-4-imidazolecarboxamide <=> 5-Amino-4-imidazolecarboxyamide. 1-(5'-Phosphoribosyl)-5-amino-4-imidazolecarboxamide + Diphosphate <=> 5-Amino-4-imidazolecarboxyamide + 5-Phospho-alpha-D-ribose 1-diphosphate (R04378, EC 2.4.2.7). Catalysed by adenine phosphoribosyltransferase: aprt-1.
* Hypoxanthine <=> Deoxyinosine. Deoxyinosine + Orthophosphate <=> Hypoxanthine + 2-Deoxy-D-ribose 1-phosphate (R02748, EC 2.4.2.1). Catalysed by purine-nucleoside phosphorylase: pnp-1.
* IMP <=> Hypoxanthine. IMP + Diphosphate <=> Hypoxanthine + 5-Phospho-alpha-D-ribose 1-diphosphate (R01132, EC 2.4.2.8). Catalysed by hypoxanthine phosphoribosyltransferase: hprt-1.
* IMP <=> GMP. IMP + Ammonia + NADP+ <=> GMP + NADPH + H+ (R01134, EC 1.7.1.7). Catalysed by GMP reductase: gmpr-1 (CELE_F32D1.5).
* Dimethylallyl diphosphate <=> tRNA containing 6-isopentenyladenosine. Dimethylallyl diphosphate + tRNA adenine <=> Diphosphate + tRNA containing 6-isopentenyladenosine (R01122, EC 2.5.1.75). Catalysed by tRNA dimethylallyltransferase: gro-1 (CELE_ZC395.6).
* 3-Methyl-2-oxobutanoic acid <=> [Dihydrolipoyllysine-residue (2-methylpropanoyl)transferase] S-(2-methylpropanoyl)dihydrolipoyllysine. 3-Methyl-2-oxobutanoic acid + Enzyme N6-(lipoyl)lysine <=> [Dihydrolipoyllysine-residue (2-methylpropanoyl)transferase] S-(2-methylpropanoyl)dihydrolipoyllysine + CO2 (R01701, EC 1.2.4.4). Catalysed by 2-oxoisovalerate dehydrogenase E1 component subunit alpha: bckd-1A; 2-oxoisovalerate dehydrogenase E1 component subunit beta: bckd-1B.
* 2-Oxobutanoate <=> 2-(alpha-Hydroxypropyl)thiamine diphosphate. 2-Oxobutanoate + Thiamin diphosphate <=> 2-(alpha-Hydroxypropyl)thiamine diphosphate + CO2 (R10996, EC 1.2.4.4). Catalysed by 2-oxoisovalerate dehydrogenase E1 component subunit alpha: bckd-1A; 2-oxoisovalerate dehydrogenase E1 component subunit beta: bckd-1B.
* 2-(alpha-Hydroxypropyl)thiamine diphosphate <=> Enzyme N6-(S-propyldihydrolipoyl)lysine. 2-(alpha-Hydroxypropyl)thiamine diphosphate + Enzyme N6-(lipoyl)lysine <=> Enzyme N6-(S-propyldihydrolipoyl)lysine + Thiamin diphosphate (R10997, EC 1.2.4.4). Catalysed by 2-oxoisovalerate dehydrogenase E1 component subunit alpha: bckd-1A; 2-oxoisovalerate dehydrogenase E1 component subunit beta: bckd-1B.
* (S)-3-Methyl-2-oxopentanoic acid <=> [Dihydrolipoyllysine-residue (2-methylpropanoyl)transferase] S-(2-methylbutanoyl)dihydrolipoyllysine. (S)-3-Methyl-2-oxopentanoic acid + Enzyme N6-(lipoyl)lysine <=> [Dihydrolipoyllysine-residue (2-methylpropanoyl)transferase] S-(2-methylbutanoyl)dihydrolipoyllysine + CO2 (R04225, EC 1.2.4.4). Catalysed by 2-oxoisovalerate dehydrogenase E1 component subunit alpha: bckd-1A; 2-oxoisovalerate dehydrogenase E1 component subunit beta: bckd-1B.
* (S)-2-Methylbutanoyl-CoA <=> [Dihydrolipoyllysine-residue (2-methylpropanoyl)transferase] S-(2-methylbutanoyl)dihydrolipoyllysine. (S)-2-Methylbutanoyl-CoA + Enzyme N6-(dihydrolipoyl)lysine <=> CoA + [Dihydrolipoyllysine-residue (2-methylpropanoyl)transferase] S-(2-methylbutanoyl)dihydrolipoyllysine (R03174, EC 2.3.1.168). Catalysed by 2-oxoisovalerate dehydrogenase E2 component (dihydrolipoyl transacylase): dbt-1.
* D-Fructose <=> D-Fructose 6-phosphate. ATP + D-Fructose <=> ADP + D-Fructose 6-phosphate (R00760, EC 2.7.1.1). Catalysed by hexokinase: hxk-1.
* D-Fructose 1-phosphate <=> Glycerone phosphate. D-Fructose 1-phosphate <=> Glycerone phosphate + D-Glyceraldehyde (R02568, EC 4.1.2.13). Catalysed by fructose-bisphosphate aldolase, class I: aldo-2, aldo-1.
* alpha-D-Glucose <=> beta-D-Glucose (R01602, EC 5.1.3.3). Catalysed by aldose 1-epimerase: C01B4.6, Y19D10A.16.
* beta-D-Glucose <=> beta-D-Glucose 6-phosphate. ATP + beta-D-Glucose <=> ADP + beta-D-Glucose 6-phosphate (R01600, EC 2.7.1.1). Catalysed by hexokinase: hxk-1.
